Nicotinate and nicotinamide metabolism - Actinoplanes sp. N902-109
KEGG pathway actn00760
Organism: Actinoplanes sp. N902-109 (Prokaryotes > Bacteria > Actinomycetota > Actinoplanes)
Projected from a reference pathway through KEGG orthologs, so not all of it need apply to this organism.
Class: Metabolism > Metabolism of cofactors and vitamins

NAD biosynthesis, aspartate => quinolinate => NAD (module M00115, complete in this genome):
1. L-Aspartate => Iminoaspartate. L-Aspartate + Oxygen <=> Iminoaspartate + Hydrogen peroxide (R00481, EC 1.4.3.16). Catalysed by L-aspartate oxidase: nadB (L083_7857).
2. Iminoaspartate => Quinolinate. Quinolinate + 2 H2O + Orthophosphate <=> Iminoaspartate + Glycerone phosphate (R04292, EC 2.5.1.72). Catalysed by quinolinate synthase: nadA (L083_1883).
3. Quinolinate => Nicotinate D-ribonucleotide. Nicotinate D-ribonucleotide + Diphosphate + CO2 <=> Quinolinate + 5-Phospho-alpha-D-ribose 1-diphosphate (R03348, EC 2.4.2.19). Catalysed by nicotinate-nucleotide pyrophosphorylase (carboxylating): nadC (L083_7856).
4. Nicotinate D-ribonucleotide <=> Deamino-NAD+. ATP + Nicotinate D-ribonucleotide <=> Diphosphate + Deamino-NAD+ (R03005, EC 2.7.7.18). Catalysed by nicotinate-nucleotide adenylyltransferase: nadD (L083_1530).
5. Deamino-NAD+ => NAD+. ATP + Deamino-NAD+ + L-Glutamine + H2O <=> AMP + Diphosphate + NAD+ + L-Glutamate (R00257, EC 6.3.5.1). Catalysed by NAD+ synthase (glutamine-hydrolysing): nadE (L083_1839).

Further reactions:
Succinate semialdehyde => Succinate. Succinate semialdehyde + NAD+ + H2O <=> Succinate + NADH + H+ (R00713, EC 1.2.1.16). Catalysed by succinate-semialdehyde dehydrogenase / glutarate-semialdehyde dehydrogenase: gabD1 (L083_3607), L083_7144.
Succinate semialdehyde => Succinate. Succinate semialdehyde + NADP+ + H2O <=> Succinate + NADPH + H+ (R00714, EC 1.2.1.16, 1.2.1.79). Catalysed by succinate-semialdehyde dehydrogenase / glutarate-semialdehyde dehydrogenase: gabD1, L083_7144.
Nicotinate D-ribonucleotide <=> Nicotinate. Nicotinate D-ribonucleotide + Diphosphate + ADP + Orthophosphate <=> Nicotinate + 5-Phospho-alpha-D-ribose 1-diphosphate + ATP + H2O + H+ (R01724, EC 6.3.4.21). Catalysed by nicotinate phosphoribosyltransferase: pncB (L083_1270).
Nicotinate D-ribonucleotide => Nicotinate D-ribonucleoside. Nicotinate D-ribonucleotide + H2O <=> Nicotinate D-ribonucleoside + Orthophosphate (R03346, EC 3.1.3.5). Catalysed by 5'-nucleotidase: L083_1041, L083_1198; 5'-nucleotidase: L083_2250; 5'/3'-nucleotidase: surE (L083_1745).
Nicotinate D-ribonucleoside <=> Nicotinate. Nicotinate D-ribonucleoside + Orthophosphate <=> Nicotinate + alpha-D-Ribose 1-phosphate + H+ (R02295, EC 2.4.2.1). Catalysed by purine-nucleoside phosphorylase: deoD (L083_7954).
Deamino-NAD+ => Nicotinate D-ribonucleotide. Deamino-NAD+ + H2O <=> AMP + Nicotinate D-ribonucleotide (R03004, EC 3.6.1.22). Catalysed by NAD+ diphosphatase: nudC (L083_7267).
Nicotinamide => Nicotinate. Nicotinamide + H2O <=> Nicotinate + Ammonia (R01268, EC 3.5.1.19). Catalysed by nicotinamidase/pyrazinamidase: pncA (L083_1269).
NAD+ => Nicotinamide D-ribonucleotide. NAD+ + H2O <=> AMP + Nicotinamide D-ribonucleotide (R00103, EC 3.6.1.22). Catalysed by NAD+ diphosphatase: nudC.
Nicotinamide D-ribonucleotide <=> NAD+. ATP + Nicotinamide D-ribonucleotide <=> Diphosphate + NAD+ (R00137, EC 2.7.7.18). Catalysed by nicotinate-nucleotide adenylyltransferase: nadD.
NAD+ => NADP+. ATP + NAD+ <=> ADP + NADP+ (R00104, EC 2.7.1.23). Catalysed by NAD+ kinase: ppnK (L083_5817), L083_6440.
NAD+ => Nicotinamide. NAD+ + Histone N6-acetyl-L-lysine + H2O <=> Nicotinamide + Histone-L-lysine + O-Acetyl-ADP-ribose + H+ (R10633, EC 2.3.1.286). Catalysed by NAD-dependent protein deacetylase/lipoamidase: L083_2434.
NAD+ => Nicotinamide. NAD+ + Protein N6-acetyl-L-lysine + H2O <=> Nicotinamide + Protein lysine + O-Acetyl-ADP-ribose + H+ (R10634, EC 2.3.1.286). Catalysed by NAD-dependent protein deacetylase/lipoamidase: L083_2434.
NAD+ <=> NADP+. NADPH + NAD+ + H+ <=> NADP+ + NADH + H+ (R13176, EC 7.1.1.1). Catalysed by proton-translocating NAD(P)+ transhydrogenase subunit alpha: L083_3410; proton-translocating NAD(P)+ transhydrogenase subunit beta: pntA (L083_3409).
Nicotinamide D-ribonucleotide => Nicotinate D-ribonucleotide. Nicotinamide D-ribonucleotide + H2O <=> Nicotinate D-ribonucleotide + Ammonia (R02322, EC 3.5.1.42). Catalysed by nicotinamide-nucleotide amidase: L083_6780.
Nicotinamide D-ribonucleotide => Nicotinamide-beta-riboside. Nicotinamide D-ribonucleotide + H2O <=> Nicotinamide-beta-riboside + Orthophosphate (R02323, EC 3.1.3.5). Catalysed by 5'-nucleotidase: L083_1041, L083_1198; 5'-nucleotidase: L083_2250; 5'/3'-nucleotidase: surE.
Nicotinamide-beta-riboside <=> Nicotinamide. Nicotinamide-beta-riboside + Orthophosphate <=> Nicotinamide + alpha-D-Ribose 1-phosphate (R02294, EC 2.4.2.1). Catalysed by purine-nucleoside phosphorylase: deoD.

Compounds on the reference map, across all species:
NAD+; NADP+; Pyruvate; Succinate; L-Aspartate; Glycerone phosphate; Fumarate; Nicotinamide; Propanoate; Succinate semialdehyde; Nicotinate; 4-Aminobutanoate; Nicotinamide D-ribonucleotide; Nicotine; Deamino-NAD+; 2,3-Dimethylmaleate; 6-Hydroxynicotinate; (S)-6-Hydroxynicotine; 2,5-Dihydroxypyridine; Nicotinate D-ribonucleotide; 6-Hydroxypseudooxynicotine; Maleic acid; Maleamate; Methylitaconate; 1-Methylnicotinamide; 2-Methyleneglutarate; (R)-6-Hydroxynicotine; 2,6-Dihydroxypyridine; Nicotinamide-beta-riboside; 2,3,6-Trihydroxypyridine; (2R,3S)-2,3-Dimethylmalate; Quinolinate; 6-Oxo-1,4,5,6-tetrahydronicotinate; Nicotinurate; Iminoaspartate; Nicotinate D-ribonucleoside; N1-Methyl-2-pyridone-5-carboxamide; N1-Methyl-4-pyridone-5-carboxamide; 1-Methylpyrrolinium; 2,6-Dihydroxynicotinate; 2,6-Dihydroxypseudooxynicotine; 4-Methylaminobutyrate; 2,6-Dihydroxy-N-methylmyosmine; Blue pigment; 2-Formylglutarate; (R)-Nicotine; (S)-2-(Hydroxymethyl)glutarate; N-Formylmaleamic acid; 4-Oxo-1-(3-pyridyl)-1-butanone; 3-Succinoylpyridine; 6-Hydroxy-3-succinoylpyridine; Pseudooxynicotine; 3,3'-Bipyridine-2,2',5,5',6,6'-hexol; 5-(N-Methyl-4,5-dihydro-1H-pyrrol-2-yl)pyridin-2-ol; N-Methylmyosmine

Modules complete in this genome:
NAD biosynthesis, aspartate => quinolinate => NAD (M00115)

Related pathways:
Citrate cycle (TCA cycle); Alanine, aspartate and glutamate metabolism; Tryptophan metabolism; Pyruvate metabolism; C5-Branched dibasic acid metabolism
